One subsystem of E. coli iJR904 (bioasp/meneco-pp), a genome-scale metabolic model of an organism or community that the file does not name: 186 reactions.
The model file names no subsystems; reactions are grouped by the subsystem or pathway that their identifiers have in BiGG, VMH, KEGG or MetaCyc, so a group may be only a fragment of its pathway.

- (S)-Propane-1,2-diol [extraorganism] ⇌ (S)-Propane-1,2-diol [periplasm]. (S)-Propane-1,2-diol transport via diffusion (extracellular to periplasm), no gene assigned.
- 2',3'-Cyclic AMP [extraorganism] ⇌ 2',3'-Cyclic AMP [periplasm]. 23cAMP transport via diffusion (extracellular to periplasm), no gene assigned.
- 2',3'-Cyclic CMP [extraorganism] ⇌ 2',3'-Cyclic CMP [periplasm]. 23cCMP transport via diffusion (extracellular to periplasm), no gene assigned.
- 2',3'-Cyclic GMP [extraorganism] ⇌ 2',3'-Cyclic GMP [periplasm]. 23cGMP transport via diffusion (extracellular to periplasm), no gene assigned.
- 2',3'-Cyclic UMP [extraorganism] ⇌ 2',3'-Cyclic UMP [periplasm]. 23cUMP transport via diffusion (extracellular to periplasm), no gene assigned.
- 2,3-diaminopropionate [extraorganism] ⇌ 2,3-diaminopropionate [periplasm]. 2,3-diaminopropionate transport via diffusion, no gene assigned.
- 3,4-Dihydroxyphenylacetaldehyde [extraorganism] ⇌ 3,4-Dihydroxyphenylacetaldehyde [periplasm]. Dihydroxyphenylacetaldehyde transport via diffusion (extracellular to periplasm), no gene assigned.
- 3 AMP C10H12N5O7P [extraorganism] ⇌ 3 AMP C10H12N5O7P [periplasm]. 3AMP transport via diffusion (extracellular to periplasm), no gene assigned.
- 3 CMP C9H12N3O8P [extraorganism] ⇌ 3 CMP C9H12N3O8P [periplasm]. 3CMP transport via diffusion (extracellular to periplasm), no gene assigned.
- Guanosine 3 phosphate C10H12N5O8P [extraorganism] ⇌ Guanosine 3 phosphate C10H12N5O8P [periplasm]. 3GMP transport via diffusion (extracellular to periplasm), no gene assigned.
- L-alanine-D-glutamate-meso-2,6-diaminoheptanedioate [extraorganism] ⇌ L-alanine-D-glutamate-meso-2,6-diaminoheptanedioate [periplasm]. LalaDgluMdap (tripeptide) transport via diffusion (extracellular to periplasm), no gene assigned.
- 3 UMP C9H11N2O9P [extraorganism] ⇌ 3 UMP C9H11N2O9P [periplasm]. 3UMP transport via diffusion (extracellular to periplasm), no gene assigned.
- 4-Hydroxyphenylacetaldehyde [extraorganism] ⇌ 4-Hydroxyphenylacetaldehyde [periplasm]. 4-hydroxyphenylacetaldehyde transport via diffusion (extracellular to periplasm), no gene assigned.
- 5-Dehydro-D-gluconate [extraorganism] ⇌ 5-Dehydro-D-gluconate [periplasm]. 5-Dehydro-D-gluconate transport via diffusion (extracellular to periplasm), no gene assigned.
- 4-Aminobutanoate [extraorganism] ⇌ 4-Aminobutanoate [periplasm]. 4-aminobutyrate transport via diffusion (extracellular to periplasm), no gene assigned.
- Acetoacetate [extraorganism] ⇌ Acetoacetate [periplasm]. Acetoacetate transport via diffusion (extracellular to periplasm), no gene assigned.
- Acetaldehyde [extraorganism] ⇌ Acetaldehyde [periplasm]. Acetaldehyde transport via diffusion (extracellular to periplasm), no gene assigned.
- N-Acetyl-D-glucosamine 1-phosphate [extraorganism] ⇌ N-Acetyl-D-glucosamine 1-phosphate [periplasm]. N-acetyl-D-glucosamine 1-phosphate transport via diffusion (extracellular to periplasm), no gene assigned.
- N-Acetyl-D-glucosamine [extraorganism] ⇌ N-Acetyl-D-glucosamine [periplasm]. N-Acetyl-D-glucosamine transport via diffusion (extracellular to periplasm), no gene assigned.
- O-Acetyl-L-serine [extraorganism] ⇌ O-Acetyl-L-serine [periplasm]. O-Acetyl-L-serine transport via diffusion (extracellular to periplasm), no gene assigned.
- Acetate [extraorganism] ⇌ Acetate [periplasm]. Acetate transport via diffusion (extracellular to periplasm), no gene assigned.
- Adenine [extraorganism] ⇌ Adenine [periplasm]. Adenine transport via diffusion (extracellular to periplasm), no gene assigned.
- Agmatine [extraorganism] ⇌ Agmatine [periplasm]. Agmatine transport via diffusion (extracellular to periplasm), no gene assigned.
- 2-Oxoglutarate [extraorganism] ⇌ 2-Oxoglutarate [periplasm]. Alpha-ketoglutarate transport via diffusion (extracellular to periplasm), no gene assigned.
- D-Alanyl-D-alanine [extraorganism] ⇌ D-Alanyl-D-alanine [periplasm]. D-alanyl-D-alanine (DalaDala) transport via diffusion (extracellular to periplasm), no gene assigned.
- ala-L [extraorganism] ⇌ ala-L [periplasm]. L-alanine transport via diffusion (extracellular to periplasm), no gene assigned.
- all-D [extraorganism] ⇌ all-D [periplasm]. Allose transport via diffusion (extracellular to periplasm), no gene assigned.
- AMP C10H12N5O7P [extraorganism] ⇌ AMP C10H12N5O7P [periplasm]. AMP transport via diffusion (extracellular to periplasm), no gene assigned.
- arab-L [extraorganism] ⇌ arab-L [periplasm]. L-arabinose transport via diffusion (extracellular to periplasm), no gene assigned.
- arg-L [extraorganism] ⇌ arg-L [periplasm]. L-arginine transport via diffusion (extracellular to periplasm), no gene assigned.
- ascb-L [extraorganism] ⇌ ascb-L [periplasm]. L-ascorbate transport via diffusion (extracellular to periplasm), no gene assigned.
- asn-L [extraorganism] ⇌ asn-L [periplasm]. L-asparagine transport via diffusion (extracellular to periplasm), no gene assigned.
- Arsenite [extraorganism] ⇌ Arsenite [periplasm]. Arsenite transport via diffusion (extracellular to periplasm), no gene assigned.
- asp-L [extraorganism] ⇌ asp-L [periplasm]. L-aspartate transport via diffusion (extracellular to periplasm), no gene assigned.
- ala-B [extraorganism] ⇌ ala-B [periplasm]. Beta-alanine transport via diffusion (extracellular to periplasm), no gene assigned.
- Butanesulfonate [extraorganism] ⇌ Butanesulfonate [periplasm]. Butanesulfonate transport via diffusion (extracellular to periplasm), no gene assigned.
- Calcium [extraorganism] ⇌ Calcium [periplasm]. Calcium (Ca+2) transport via diffusion (extracellular to periplasm) (EC 3.6.3.8), no gene assigned.
- Cadmium [extraorganism] ⇌ Cadmium [periplasm]. Cadmium (Cd+2) transport via diffusion (extracellular to periplasm), no gene assigned.
- Cys Gly C5H10N2O3S [extraorganism] ⇌ Cys Gly C5H10N2O3S [periplasm]. L-Cysteinylglycine transport via diffusion (extracellular to periplasm), no gene assigned.
- Choline C5H14NO [extraorganism] ⇌ Choline C5H14NO [periplasm]. Choline transport via diffusion (extracellular to periplasm), no gene assigned.
- Citrate [extraorganism] ⇌ Citrate [periplasm]. Citrate transport via diffusion (extracellular to periplasm), no gene assigned.
- Chloride [extraorganism] ⇌ Chloride [periplasm]. Chloride (Cl-1) transport via diffusion (extracellular to periplasm), no gene assigned.
- CMP C9H12N3O8P [extraorganism] ⇌ CMP C9H12N3O8P [periplasm]. CMP transport via diffusion (extracellular to periplasm), no gene assigned.
- CO2 [extraorganism] ⇌ CO2 [periplasm]. CO2 transport via diffusion (extracellular to periplasm), no gene assigned.
- L-Carnitine [extraorganism] ⇌ L-Carnitine [periplasm]. L-carnitine transport via diffusion (extracellular to periplasm), no gene assigned.
- Copper [extraorganism] ⇌ Copper [periplasm]. Copper (Cu+2) transport via diffusion (extracellular to periplasm), no gene assigned.
- Cu+ [extraorganism] ⇌ Cu+ [periplasm]. Copper (Cu+1) transport via diffusion (extracellular to periplasm), no gene assigned.
- Hydrogen cyanide [extraorganism] ⇌ Hydrogen cyanide [periplasm]. Cyanide transport via diffusion (extracellular to periplasm), no gene assigned.
- Cyanate [extraorganism] ⇌ Cyanate [periplasm]. Cyanate transport via diffusion (extracellular to periplasm), no gene assigned.
- cys-D [extraorganism] ⇌ cys-D [periplasm]. D-cysteine transport via diffusion (extracellular to periplasm), no gene assigned.
- cys-L [extraorganism] ⇌ cys-L [periplasm]. L-cysteine transport via diffusion (extracellular to periplasm), no gene assigned.
- Cytidine [extraorganism] ⇌ Cytidine [periplasm]. Cytidine transport via diffusion (extracellular to periplasm), no gene assigned.
- 1,5-Diaminopentane [extraorganism] ⇌ 1,5-Diaminopentane [periplasm]. 1,5-Diaminopentane transport via diffusion (extracellular to periplasm), no gene assigned.
- Decanoate (n-C10:0) [extraorganism] ⇌ Decanoate (n-C10:0) [periplasm]. Decanoate transport via diffusion (extracellular to periplasm), no gene assigned.
- DCMP C9H12N3O7P [extraorganism] ⇌ DCMP C9H12N3O7P [periplasm]. DCMP transport via diffusion (extracellular to periplasm), no gene assigned.
- DGMP C10H12N5O7P [extraorganism] ⇌ DGMP C10H12N5O7P [periplasm]. DGMP transport via diffusion (extracellular to periplasm), no gene assigned.
- Dihydroxyacetone [extraorganism] ⇌ Dihydroxyacetone [periplasm]. Dihydroxyacetone transport via diffusion (extracellular to periplasm), no gene assigned.
- DIMP C10H12N4O7P [extraorganism] ⇌ DIMP C10H12N4O7P [periplasm]. DIMP transport via diffusion (extracellular to periplasm), no gene assigned.
- Deoxyinosine [extraorganism] ⇌ Deoxyinosine [periplasm]. Deoxyinosine transport via diffusion (extracellular to periplasm), no gene assigned.
- Dopamine [extraorganism] ⇌ Dopamine [periplasm]. Dopamine transport via diffusion (extracellular to periplasm), no gene assigned.
- ser-D [extraorganism] ⇌ ser-D [periplasm]. D-serine transport via diffusion (extracellular to periplasm), no gene assigned.
- DTMP C10H13N2O8P [extraorganism] ⇌ DTMP C10H13N2O8P [periplasm]. DTMP transport via diffusion (extracellular to periplasm), no gene assigned.
- DUMP C9H11N2O8P [extraorganism] ⇌ DUMP C9H11N2O8P [periplasm]. DUMP transport via diffusion (extracellular to periplasm), no gene assigned.
- lac-D [extraorganism] ⇌ lac-D [periplasm]. D-lactate transport via diffusion (extracellular to periplasm), no gene assigned.
- Ethanolamine [extraorganism] ⇌ Ethanolamine [periplasm]. Ethanolamine transport via diffusion (extracellular), no gene assigned.
- Ethanol [extraorganism] ⇌ Ethanol [periplasm]. Ethanol transport via diffusion (extracellular to periplasm), no gene assigned.
- D-Fructose 6-phosphate [extraorganism] ⇌ D-Fructose 6-phosphate [periplasm]. Fructose 6-phosphate transport via diffusion (extracellular to periplasm), no gene assigned.
- Iron (Fe3+) [extraorganism] ⇌ Iron (Fe3+) [periplasm]. Iron (III) transport via diffusion (extracellular to periplasm), no gene assigned.
- Fructoselysine [extraorganism] ⇌ Fructoselysine [periplasm]. Fructoselysine transporter via diffusion (extracellular), no gene assigned.
- D-Fructuronate [extraorganism] ⇌ D-Fructuronate [periplasm]. D-fructuronate transport via diffusion (extracellular), no gene assigned.
- fuc-L [extraorganism] ⇌ fuc-L [periplasm]. L-fucose transport via diffusion (extracellular to periplasm), no gene assigned.
- Fumarate [extraorganism] ⇌ Fumarate [periplasm]. Fumarate transport via diffusion (extracellular to periplasm), no gene assigned.
- D-Glucose 1-phosphate [extraorganism] ⇌ D-Glucose 1-phosphate [periplasm]. D-glucose 1-phosphate transport via diffusion, no gene assigned.
- Sn-Glycero-3-phosphocholine [extraorganism] ⇌ Sn-Glycero-3-phosphocholine [periplasm]. Glycero-3-phosphocholine transport via diffusion (extracellular to periplasm), no gene assigned.
- Glycerophosphoglycerol [extraorganism] ⇌ Glycerophosphoglycerol [periplasm]. Glycerophoglycerol transport via diffusion (extracellular to periplasm), no gene assigned.
- Sn-Glycero-3-phospho-1-inositol [extraorganism] ⇌ Sn-Glycero-3-phospho-1-inositol [periplasm]. Glycero-3-phospho-1-inositol transport via diffusion (extracellular to periplasm), no gene assigned.
- Glycerophosphoserine [extraorganism] ⇌ Glycerophosphoserine [periplasm]. Glycerophosphserine transport via diffusion (extracellular to periplasm), no gene assigned.
- Alpha-D-Galactose 1-phosphate [extraorganism] ⇌ Alpha-D-Galactose 1-phosphate [periplasm]. D-galactose 1-phosphate transport via diffusion (extracellular to periplasm), no gene assigned.
- gal-bD [extraorganism] ⇌ gal-bD [periplasm]. Beta D-galactose transport via diffusion (extracellular to periplasm), no gene assigned.
- galctn-L [extraorganism] ⇌ galctn-L [periplasm]. L-galactonate transport via diffusion (extracellular to periplasm), no gene assigned.
- galctn-D [extraorganism] ⇌ galctn-D [periplasm]. D-galactonate transport via diffusion (extracellular to periplasm), no gene assigned.
- galct-D [extraorganism] ⇌ galct-D [periplasm]. D-galactarte transport via diffusion (extracellular to periplasm), no gene assigned.
- Galactitol [extraorganism] ⇌ Galactitol [periplasm]. Galactitol transport via diffusion (extracellular to periplasm), no gene assigned.
- D-Galacturonate [extraorganism] ⇌ D-Galacturonate [periplasm]. D-galacturonate transport via diffusion (extracellular to periplasm), no gene assigned.
- D-Galactose [extraorganism] ⇌ D-Galactose [periplasm]. D-galactose transport via diffusion (extracellular to periplasm), no gene assigned.
- Gamma-butyrobetaine [extraorganism] ⇌ Gamma-butyrobetaine [periplasm]. Gamma-butyrobetaine transport via diffusion (extracellular to periplasm), no gene assigned.
- D-Gluconate [extraorganism] ⇌ D-Gluconate [periplasm]. D-gluconate transport via diffusion (extracellular to periplasm), no gene assigned.
- D-Glucuronate 1-phosphate [extraorganism] ⇌ D-Glucuronate 1-phosphate [periplasm]. D-glucuronate 1-phosphate transport via diffusion (extracellular to periplasm), no gene assigned.
- D-Glucuronate [extraorganism] ⇌ D-Glucuronate [periplasm]. D-glucuronat transport via diffusion (extracellular to periplasm), no gene assigned.
- gln-L [extraorganism] ⇌ gln-L [periplasm]. L-glutamine transport via diffusion (extracellular to periplasm), no gene assigned.
- glu-L [extraorganism] ⇌ glu-L [periplasm]. L-glutamate transport via diffusion (extracellular to periplasm), no gene assigned.
- Glycerol 2-phosphate [extraorganism] ⇌ Glycerol 2-phosphate [periplasm]. Glycerol-2-phosphate transport via diffusion (extracellular to periplasm), no gene assigned.
- Glycerol 3-phosphate [extraorganism] ⇌ Glycerol 3-phosphate [periplasm]. Glycerol-3-phosphate transport via diffusion (extracellular to periplasm), no gene assigned.
- (R)-Glycerate [extraorganism] ⇌ (R)-Glycerate [periplasm]. D-glycerate transport via diffusion (extracellular to periplasm), no gene assigned.
- Glycine [extraorganism] ⇌ Glycine [periplasm]. Glycine transport via diffusion (extracellular to periplasm), no gene assigned.
- Guanosine [extraorganism] ⇌ Guanosine [periplasm]. Guanosine transport via diffusion (extracellular to periplasm), no gene assigned.
- Oxidized glutathione [extraorganism] ⇌ Oxidized glutathione [periplasm]. Glutathione (ox) transport via diffusion (extracellular to periplasm), no gene assigned.
- Reduced glutathione [extraorganism] ⇌ Reduced glutathione [periplasm]. Glutathione transport via diffusion (extracellular to periplasm), no gene assigned.
- Hydrogen peroxide [extraorganism] ⇌ Hydrogen peroxide [periplasm]. Hydrogen peroxide transport via diffusion (external), no gene assigned.
- H2O [extraorganism] ⇌ H2O [periplasm]. H2O transport via diffusion (extracellular to periplasm), no gene assigned.
- Hydrogen sulfide [extraorganism] ⇌ Hydrogen sulfide [periplasm]. H2s transport via diffusion (extracellular to periplasm), no gene assigned.
- Hydrogen [extraorganism] ⇌ Hydrogen [periplasm]. Hydrogen transport via diffusion (extracellular to periplasm), no gene assigned.
- 3-hydroxycinnamic acid [extraorganism] ⇌ 3-hydroxycinnamic acid [periplasm]. 3-hydroxycinnamic acid transport via diffusion (extracellular to periplasm), no gene assigned.
- his-L [extraorganism] ⇌ his-L [periplasm]. L-histidine transport via diffusion (extracellular to periplasm), no gene assigned.
- Hexanoate (n-C6:0) [extraorganism] ⇌ Hexanoate (n-C6:0) [periplasm]. Hexanoate transport via diffusion (extracellular to periplasm), no gene assigned.
- Hypoxanthine [extraorganism] ⇌ Hypoxanthine [periplasm]. Hypoxanthine transport via diffusion (extracellular to periplasm), no gene assigned.
- H+ [extraorganism] ⇌ H+ [periplasm]. Proton transport via diffusion (extracellular to periplasm), no gene assigned.
- idon-L [extraorganism] ⇌ idon-L [periplasm]. L-idonate transport via diffusion (extracellular to periplasm), no gene assigned.
- ile-L [extraorganism] ⇌ ile-L [periplasm]. L-isoleucine transport via diffusion (extracellular to periplasm), no gene assigned.
- Indole [extraorganism] ⇌ Indole [periplasm]. Indole transport via diffusion (extracellular to periplasm), no gene assigned.
- Myo-Inositol [extraorganism] ⇌ Myo-Inositol [periplasm]. Inositol transport via diffusion (extracellular to periplasm), no gene assigned.
- Isethionic acid [extraorganism] ⇌ Isethionic acid [periplasm]. Isethionate transport via diffusion (extracellular to periplasm), no gene assigned.
- Potassium [extraorganism] ⇌ Potassium [periplasm]. Potassium transport via diffusion (extracellular to periplasm), no gene assigned.
- leu-L [extraorganism] ⇌ leu-L [periplasm]. L-leucine transport via diffusion (extracellular to periplasm), no gene assigned.
- lyx-L [extraorganism] ⇌ lyx-L [periplasm]. L-Lyxose transport via diffusion (extracellular to periplasm), no gene assigned.
- lac-L [extraorganism] ⇌ lac-L [periplasm]. L-lactate transport via diffusion (extracellular to periplasm), no gene assigned.
- mal-D [extraorganism] ⇌ mal-D [periplasm]. D-Malate transport via diffusion (extracellular to periplasm), no gene assigned.
- mal-L [extraorganism] ⇌ mal-L [periplasm]. Malate transport via diffusion (extracellular to periplasm), no gene assigned.
- 2(alpha-D-Mannosyl)-D-glycerate [extraorganism] ⇌ 2(alpha-D-Mannosyl)-D-glycerate [periplasm]. 2-O-alpha-mannosyl-D-glycerate transport via diffusion (extracellular to periplasm), no gene assigned.
- D-Mannose [extraorganism] ⇌ D-Mannose [periplasm]. D-mannose transport via diffusion (extracellular to periplasm), no gene assigned.
- Melibiose C12H22O11 [extraorganism] ⇌ Melibiose C12H22O11 [periplasm]. Melibiose transport via diffusion (extracellular to periplasm), no gene assigned.
- metsox-S-L [extraorganism] ⇌ metsox-S-L [periplasm]. L-methionine S-oxide diffusion (extracellular), no gene assigned.
- metsox-R-L [extraorganism] ⇌ metsox-R-L [periplasm]. L-methionine R-oxide diffusion (extracellular), no gene assigned.
- Magnesium [extraorganism] ⇌ Magnesium [periplasm]. Magnesium (Mg+2) transport via diffusion (extracellular to periplasm), no gene assigned.
- S-Methyl-L-methionine [extraorganism] ⇌ S-Methyl-L-methionine [periplasm]. S-methyl-L-methionine transport via diffusion (extracellular to periplasm), no gene assigned.
- Manganese [extraorganism] ⇌ Manganese [periplasm]. Manganese (Mn+2) transport via diffusion (extracellular to periplasm), no gene assigned.
- Molybdate [extraorganism] ⇌ Molybdate [periplasm]. Molybdate transport via diffusion (extracellular to periplasm), no gene assigned.
- Methanesulfonate [extraorganism] ⇌ Methanesulfonate [periplasm]. Methanesulfonate transport via diffusion (extracellular to periplasm), no gene assigned.
- Nicotinate [extraorganism] ⇌ Nicotinate [periplasm]. Nicotinic acid transport via diffusion (extracellular to periplasm), no gene assigned.
- Sodium [extraorganism] ⇌ Sodium [periplasm]. Sodium transport via diffusion (extracellular to periplasm), no gene assigned.
- Ammonium [extraorganism] ⇌ Ammonium [periplasm]. Ammonia transport via diffusion (extracellular to periplasm), no gene assigned.
- NMN C11H14N2O8P [extraorganism] ⇌ NMN C11H14N2O8P [periplasm]. NMN transport via diffusion (extracellular to periplasm), no gene assigned.
- Nitrate [extraorganism] ⇌ Nitrate [periplasm]. Nitrate transport via diffusion (extracellular to periplasm), no gene assigned.
- Nitric oxide [extraorganism] ⇌ Nitric oxide [periplasm]. Nitric oxide transport via diffusion (extracellular to periplasm), no gene assigned.
- Superoxide anion [extraorganism] ⇌ Superoxide anion [periplasm]. Superoxide anion transport via diffusion (extracellular to periplasm), no gene assigned.
- O2 [extraorganism] ⇌ O2 [periplasm]. Oxygen transport via diffusion (extracellular to periplasm), no gene assigned.
- Ornithine [extraorganism] ⇌ Ornithine [periplasm]. Ornithine transport via diffusion (extracellular to periplasm), no gene assigned.
- Orotate C5H3N2O4 [extraorganism] ⇌ Orotate C5H3N2O4 [periplasm]. Orotate transport via diffusion (extracellular to periplasm), no gene assigned.
- Phenylacetaldehyde [extraorganism] ⇌ Phenylacetaldehyde [periplasm]. Phenethylacetaldehyde transport via diffusion (extracellular to periplasm), no gene assigned.
- (R)-Pantothenate [extraorganism] ⇌ (R)-Pantothenate [periplasm]. Pantothenate transport via diffusion (extracellular to periplasm), no gene assigned.
- Propanal [extraorganism] ⇌ Propanal [periplasm]. Propanal transport via diffusion (extracellular to periplasm), no gene assigned.
- Propionate (n-C3:0) [extraorganism] ⇌ Propionate (n-C3:0) [periplasm]. Propionate transport via diffusion, no gene assigned.
- Phenylpropanoate [extraorganism] ⇌ Phenylpropanoate [periplasm]. 3-phenylpropionate transport via diffusion (extracellular to periplasm), no gene assigned.
- Phosphonate [extraorganism] ⇌ Phosphonate [periplasm]. Phosphonate transport via diffusion (extracellular to periplasm), no gene assigned.
- L-Prolinylglycine [extraorganism] ⇌ L-Prolinylglycine [periplasm]. L-Prolinylglycine transport via diffusion (extracellular to periplasm), no gene assigned.
- pro-L [extraorganism] ⇌ pro-L [periplasm]. L-proline transport via diffusion (extracellular to periplasm), no gene assigned.
- Psicoselysine [extraorganism] ⇌ Psicoselysine [periplasm]. Psicoselysine transporter via diffusion (extracellular), no gene assigned.
- pser-L [extraorganism] ⇌ pser-L [periplasm]. Phospho-L-serine transport via diffusion (extracellular to periplasm), no gene assigned.
- Putrescine [extraorganism] ⇌ Putrescine [periplasm]. Putrescine transport via diffusion (extracellular to periplasm), no gene assigned.
- Pyruvate [extraorganism] ⇌ Pyruvate [periplasm]. Pyruvate transport via diffusion (extracellular to periplasm), no gene assigned.
- Alpha-D-Ribose 5-phosphate [extraorganism] ⇌ Alpha-D-Ribose 5-phosphate [periplasm]. Ribose 5-phosphate transport via diffusion (extracellular to periplasm), no gene assigned.
- rib-D [extraorganism] ⇌ rib-D [periplasm]. Ribose transport via diffusion (extracellular to periplasm), no gene assigned.
- L-Rhamnose [extraorganism] ⇌ L-Rhamnose [periplasm]. L-rhamnose transport via diffusion (extracellular to periplasm), no gene assigned.
- sbt-D [extraorganism] ⇌ sbt-D [periplasm]. D-sorbitol transport via diffusion (extracellular to periplasm), no gene assigned.
- ser-L [extraorganism] ⇌ ser-L [periplasm]. L-serine transport via diffusion (extracellular to periplasm), no gene assigned.
- Sulfur dioxide [extraorganism] ⇌ Sulfur dioxide [periplasm]. SO2 transport via diffusion (extracellular to periplasm), no gene assigned.
- Sulfite [extraorganism] ⇌ Sulfite [periplasm]. Sulfite transport via diffusion (extracellular to periplasm), no gene assigned.
- Spermidine [extraorganism] ⇌ Spermidine [periplasm]. Spermidine transport via diffusion (extracellular to periplasm), no gene assigned.
- Succinate [extraorganism] ⇌ Succinate [periplasm]. Succinate transport via diffusion (extracellular to periplasm), no gene assigned.
- Sucrose C12H22O11 [extraorganism] ⇌ Sucrose C12H22O11 [periplasm]. Sucrose transport transport via diffusion (extracellular to periplasm), no gene assigned.
- Sulfoacetate [extraorganism] ⇌ Sulfoacetate [periplasm]. Sulfoaceate transport via diffusion (extracellular to periplasm), no gene assigned.
- tartr-L [extraorganism] ⇌ tartr-L [periplasm]. Tartrate transport via diffusion (extracellular to periplasm), no gene assigned.
- Thiocyanate [extraorganism] ⇌ Thiocyanate [periplasm]. Thiocyanate transport via diffusion (extracellular to periplasm), no gene assigned.
- Thymidine C10H14N2O5 [extraorganism] ⇌ Thymidine C10H14N2O5 [periplasm]. Thymidine transport via diffusion (extracellular to periplasm), no gene assigned.
- Thiamin [extraorganism] ⇌ Thiamin [periplasm]. Thiamine transport via diffusion (extracellular to periplasm), no gene assigned.
- L-Threonine O-3-phosphate [extraorganism] ⇌ L-Threonine O-3-phosphate [periplasm]. Phospho-L-threonine transport via diffusion (extracellular to periplasm), no gene assigned.
- thr-L [extraorganism] ⇌ thr-L [periplasm]. L-threonine transport via diffusion (extracellular to periplasm), no gene assigned.
- Trimethylamine N-oxide [extraorganism] ⇌ Trimethylamine N-oxide [periplasm]. Trimethylamine N-oxide transport via diffusion (extracellular to periplasm), no gene assigned.
- Trimethylamine [extraorganism] ⇌ Trimethylamine [periplasm]. Trimethylamine transport via diffusion (extracellular to periplasm), no gene assigned.
- Thiosulfate [extraorganism] ⇌ Thiosulfate [periplasm]. Thiosulfate transport via diffusion (extracellular to periplasm), no gene assigned.
- Tungstate [extraorganism] ⇌ Tungstate [periplasm]. Tungstate transport via diffusion (extracellular to periplasm), no gene assigned.
- Tyramine [extraorganism] ⇌ Tyramine [periplasm]. Tyramine transport via diffusion (extracellular to periplasm), no gene assigned.
- Phosphotyrosine [extraorganism] ⇌ Phosphotyrosine [periplasm]. Phopho-L-tyrosine transport via diffusion (extracellular to periplasm), no gene assigned.
- UDP-N-acetyl-D-glucosamine [extraorganism] ⇌ UDP-N-acetyl-D-glucosamine [periplasm]. UDP-N-acetyl-D-glucosamine transport via diffusion (extracellular to periplasm), no gene assigned.
- UDP-N-acetyl-D-galactosamine [extraorganism] ⇌ UDP-N-acetyl-D-galactosamine [periplasm]. UDP-N-acetyl-D-galactosamine transport via diffusion (extracellular to periplasm), no gene assigned.
- UDPgalactose [extraorganism] ⇌ UDPgalactose [periplasm]. UDPgalactose transport via diffusion (extracellular to periplasm), no gene assigned.
- UDP-D-glucuronate [extraorganism] ⇌ UDP-D-glucuronate [periplasm]. UDP-D-glucuronate transport via diffusion (extracellular to periplasm), no gene assigned.
- UDPglucose [extraorganism] ⇌ UDPglucose [periplasm]. UDPglucose transport via diffusion (extracellular to periplasm), no gene assigned.
- UMP C9H11N2O9P [extraorganism] ⇌ UMP C9H11N2O9P [periplasm]. UMP transport via diffusion (extracellular to periplasm), no gene assigned.
- Uracil [extraorganism] ⇌ Uracil [periplasm]. Uracil transport via diffusion (extracellular to periplasm), no gene assigned.
- val-L [extraorganism] ⇌ val-L [periplasm]. L-valine transport via diffusion (extracellular to periplasm), no gene assigned.
- Xanthosine 5'-phosphate [extraorganism] ⇌ Xanthosine 5'-phosphate [periplasm]. XMP transport via diffusion (extracellular to periplasm), no gene assigned.
- Xanthosine [extraorganism] ⇌ Xanthosine [periplasm]. Xanthosine transport via diffusion (extracellular to periplasm), no gene assigned.
- xylu-L [extraorganism] ⇌ xylu-L [periplasm]. L-xylulose transport via diffusion (extracellular to periplasm), no gene assigned.
- xyl-D [extraorganism] ⇌ xyl-D [periplasm]. D-xylose transport via diffusion (extracellular to periplasm), no gene assigned.
- Zinc [extraorganism] ⇌ Zinc [periplasm]. Zinc (Zn+2) transport via diffusion (extracellular to periplasm), no gene assigned.

Subsystem: Transport, Outer Membrane Porin